lane122s000542_bin.1.s (franciscozorrilla/soil_auxo): Pyruvate metabolism
Organism: an organism or community that the file does not name
7 reactions and 5 genes.
The model file names no subsystems; reactions are grouped by the subsystem or pathway that their identifiers have in BiGG, VMH, KEGG or MetaCyc, so a group may be only a fragment of its pathway.

1. Acetaldehyde dehydrogenase (acetylating), EC 1.2.1.10
   Acetaldehyde + CoA + NAD+ <=> Acetyl-CoA + H+ + NADH  (cytosol)
   Genes: NODE_1_length_931149_cov_187_710032_377

2. Acetate kinase, EC 2.7.2.1, 2.7.2.15
   Acetate + ATP <=> Acetyl phosphate + ADP  (cytosol)
   Genes: NODE_4_length_302355_cov_185_326345_228

3. Alcohol dehydrogenase  reverse rxn  acetaldehyde   ethanol, EC 1.1.1.1, 1.1.1.71
   Acetaldehyde + H+ + NADH <=> Ethanol + NAD+  (cytosol)
   Genes: NODE_3_length_309738_cov_197_104995_38

4. (S)-Malate:(acceptor) oxidoreductase, EC 1.1.5.4
   FAD + L-Malate => FADH2 + Oxaloacetate  (cytosol)
   Genes: NODE_4_length_302355_cov_185_326345_256

5. D-lactate dehydrogenase, EC 1.1.1.28
   D-Lactate + NAD+ <=> H+ + NADH + Pyruvate  (cytosol)

6. Sodium transport out via ABC system, EC 3.6.3.15, 3.6.3.7
   ATP [cytosol] + H2O [cytosol] + Sodium [cytosol] => ADP [cytosol] + H+ [cytosol] + Sodium [extracellular space] + Phosphate [cytosol]
   Genes: NODE_14_length_78212_cov_161_916043_36

7. ITPOXAL
   CO2 + IDP + Phosphoenolpyruvate => ITP + Oxaloacetate  (cytosol)